AGORA2 Lactobacillus paracasei subsp paracasei Lpp49: Terpenoid backbone biosynthesis
Organism: Lactobacillus paracasei subsp paracasei Lpp49
9 reactions and 7 genes.
Reactions are grouped by the subsystem they have in other AGORA2 strains.

reaction | equation | compartment | EC | gene rule | PMID
4-(cytidine 5-diphospho)-2-C-methyl-D-erythritol kinase | 4-(cytidine 5-diphospho)-2-C-methyl-D-erythritol + ATP → 2-phospho-4-(cytidine 5-diphospho)-2-C-methyl-D-erythritol + ADP + proton | cytoplasm | 2.7.1.148 | LPP49_RS02200 | -
1-deoxy-D-xylulose 5-phosphate synthase | Glyceraldehyde 3-phosphate + proton + Pyruvate → Carbon dioxide + 1-deoxy-D-xylulose 5-phosphate | cytoplasm | 4.1.3.37 | - | -
geranylgeranyltranstransferase | 2-trans,6-trans,10-trans-geranylgeranyl diphosphate(3-) + Isopentenyl diphosphate → all-trans-Pentaprenyl diphosphate + Diphosphate | cytoplasm | 2.5.1.81 | LPP49_RS09650 or LPP49_RS12045 or LPP49_RS09655 | -
trans-pentaprenyltranstransferase | Isopentenyl diphosphate + all-trans-Pentaprenyl diphosphate → all-trans-Hexaprenyl diphosphate + Diphosphate | cytoplasm | 2.5.1.90 | LPP49_RS09650 or LPP49_RS12045 or LPP49_RS09655 | -
trans-hexaprenyltranstransferase | all-trans-Hexaprenyl diphosphate + Isopentenyl diphosphate → all-trans-Heptaprenyl diphosphate + Diphosphate | cytoplasm | 2.5.1.30 | LPP49_RS09655 and (LPP49_RS12045 or LPP49_RS09650) | -
all-trans-Heptaprenyltransferase | all-trans-Heptaprenyl diphosphate + Isopentenyl diphosphate → all-trans-Octaprenyl diphosphate + Diphosphate | cytoplasm | 2.5.1.90 | - | -
Hexaprenyl-pyrophosphate-synthase | Farnesyl diphosphate + 3 Isopentenyl diphosphate → all-trans-Hexaprenyl diphosphate + 3 Diphosphate | cytoplasm | 2.5.1.83 | - | -
dimethylallyl-diphosphate:leachianone-G 2-dimethylallyltransferase | Dimethylallyl diphosphate + Leachianone G ⇌ Diphosphate + Sophoraflavanone G | cytoplasm | - | LPP49_RS08980 | -
S-prenyl-L-cysteine:oxygen oxidoreductase | Water + O2 + Prenyl-L-cysteine → L-cysteine + Hydrogen peroxide + Prenal | cytoplasm | - | WP_012491494.1 or WP_016364262.1 | -